A KEGG organism pathway
Organism: Paraburkholderia caledonica (Prokaryotes > Bacteria > Betaproteobacteria > Paraburkholderia)
Projected from a reference pathway through KEGG orthologs, so not all of it need apply to this organism.
Only part of this genome's gene assignments is listed here.

Reactions
* Adenylyl sulfate => 3'-Phosphoadenylyl sulfate. ATP + Adenylyl sulfate <=> ADP + 3'-Phosphoadenylyl sulfate (R00509, EC 2.7.1.25). Catalysed by adenylylsulfate kinase: cysC (CUJ87_03180).
* Thiosulfate => Sulfate. Thiosulfate + 5 H2O + 8 Ferricytochrome c <=> 2 Sulfate + 8 Ferrocytochrome c + 10 H+ (R10151). Catalysed by sulfane dehydrogenase subunit SoxC: soxC (CUJ87_30475).

The pathway described above: Sulfur cycle - Paraburkholderia caledonica
KEGG pathway pcj01320
Class: Pathway map
